One subsystem of MCF7_Zielinski_2017_core (MathCancer/PhysiCell), a genome-scale metabolic model of Homo sapiens: 4 reactions and 5 genes.
The model file names no subsystems; reactions are grouped by the subsystem or pathway that their identifiers have in BiGG, VMH, KEGG or MetaCyc, so a group may be only a fragment of its pathway.

1. glycine C-acetyltransferase, EC 2.3.1.29, 2.3.1.37
   Acetyl-CoA + Glycine <=> L-2-Amino-3-oxobutanoate + CoA  (mitochondrion)
   Genes: GCAT

2. glycine-cleavage complex (lipoylprotein), mitochondrial, EC 1.4.4.2
   Glycine + H+ + Lipoylprotein <=> S-Aminomethyldihydrolipoylprotein + CO2  (mitochondrion)
   Genes: AMT and DLD and GCSH and GLDC

3. glycine-cleavage complex (lipoylprotein) irreversible, mitochondrial, EC 2.1.2.10
   S-Aminomethyldihydrolipoylprotein + 5,6,7,8-Tetrahydrofolate => Dihydrolipolprotein + 5,10-Methylenetetrahydrofolate + Ammonium  (mitochondrion)
   Genes: AMT and DLD and GCSH and GLDC

4. glycine-cleavage complex (lipoylprotein), mitochondrial, EC 1.8.1.4
   Dihydrolipolprotein + NAD+ <=> H+ + Lipoylprotein + NADH  (mitochondrion)
   Genes: AMT and DLD and GCSH and GLDC

Genes: AMT, DLD, GCSH, GLDC, GCAT

Subsystem: Glycine, serine and threonine metabolism